One subsystem of The Consensus Genome-Scale Metabolic Model of Yeast (sys-bio/temp-biomodels), a genome-scale metabolic model of Saccharomyces cerevisiae S288C: 3 reactions and 1 gene.
The model file names no subsystems; reactions are grouped by the subsystem or pathway that their identifiers have in BiGG, VMH, KEGG or MetaCyc, so a group may be only a fragment of its pathway.

1. Cysteamine:oxygen oxidoreductase, EC 1.13.11.19
   oxygen + cysteamine → H+ + hypotaurine  (cytoplasm)
   Note: NOTES: added after the Biolog update (PR #149); rhea:14409;cysteamine S-phosphate_P Source

2. hypotaurine:NAD+ oxidoreductase, EC 1.8.1.3
   H2O + NAD + hypotaurine → H+ + NADH + taurine  (cytoplasm)
   Note: NOTES: added after the Biolog update (PR #149); rhea:17385;cysteamine S-phosphate_P Source

3. taurine dioxygenase, EC 1.14.11.-
   2-oxoglutarate + oxygen + taurine → aminoacetaldehyde + CO2 + H+ + succinate + sulphite  (cytoplasm)
   Genes: JLP1

Subsystem: Taurine and hypotaurine metabolism